Histidine metabolism in an organism or community that the file does not name
Subsystem of Oleispira_sp_MAG_01_testmultiplegenomes (TheMEMOLab/SalmonMicrobialGenomeAtlas_SMGA), a genome-scale metabolic model of an organism or community that the file does not name. It holds 10 reactions and 14 genes.

reaction | equation | compartment | EC | gene rule | PMID
ATPPRT: ATP phosphoribosyltransferase | ATP + 5-Phospho-alpha-D-ribose 1-diphosphate => Diphosphate + 1-(5-Phosphoribosyl)-ATP | cytosol | 2.4.2.17 | Oleispira_sp._MAG_01__testmultiplegenomes.RAST.CDS.3204 or Oleispira_sp._MAG_01__testmultiplegenomes.RAST.CDS.2471 | -
PRATPP: phosphoribosyl-ATP pyrophosphatase | H2O + 1-(5-Phosphoribosyl)-ATP => H+ + Diphosphate + 1-(5-Phosphoribosyl)-AMP | cytosol | 3.6.1.31 | Oleispira_sp._MAG_01__testmultiplegenomes.RAST.CDS.3407 | -
PRAMPC: phosphoribosyl-AMP cyclohydrolase | H2O + 1-(5-Phosphoribosyl)-AMP => 1-(5-Phosphoribosyl)-5-[(5-phosphoribosylamino)methylideneamino]imidazole-4-carboxamide | cytosol | 3.5.4.19 | Oleispira_sp._MAG_01__testmultiplegenomes.RAST.CDS.3408 | -
PRMICI: 1-(5-phosphoribosyl)-5-[(5-phosphoribosylamino)methylideneamino)imidazole-4-carboxamide isomerase | 1-(5-Phosphoribosyl)-5-[(5-phosphoribosylamino)methylideneamino]imidazole-4-carboxamide <=> 5-[(5-phospho-1-deoxyribulos-1-ylamino)methylideneamino]-1-(5-phosphoribosyl)imidazole-4-carboxamide | cytosol | 5.3.1.16 | Oleispira_sp._MAG_01__testmultiplegenomes.RAST.CDS.386 | -
IG3PS: Imidazole-glycerol-3-phosphate synthase | L-glutamine + 5-[(5-phospho-1-deoxyribulos-1-ylamino)methylideneamino]-1-(5-phosphoribosyl)imidazole-4-carboxamide => 5-Amino-1-(5-Phospho-D-ribosyl)imidazole-4-carboxamide + D-erythro-1-(Imidazol-4-yl)glycerol 3-phosphate + L-glutamate + H+ | cytosol | 2.4.2.-, 4.1.3.-, 4.3.2. | Oleispira_sp._MAG_01__testmultiplegenomes.RAST.CDS.1712 or Oleispira_sp._MAG_01__testmultiplegenomes.RAST.CDS.1711 | -
IGPDH: imidazoleglycerol-phosphate dehydratase | D-erythro-1-(Imidazol-4-yl)glycerol 3-phosphate => H2O + 3-(Imidazol-4-yl)-2-oxopropyl phosphate | cytosol | 4.2.1.19 | Oleispira_sp._MAG_01__testmultiplegenomes.RAST.CDS.1713 | -
HSTPTr: Histidinol-phosphate aminotransferase (EC 2.6.1.9) | 2-Oxoglutarate + L-Histidinol phosphate <=> L-glutamate + 3-(Imidazol-4-yl)-2-oxopropyl phosphate | cytosol | 2.6.1.9 | Oleispira_sp._MAG_01__testmultiplegenomes.RAST.CDS.801 and (Oleispira_sp._MAG_01__testmultiplegenomes.RAST.CDS.2473 or Oleispira_sp._MAG_01__testmultiplegenomes.RAST.CDS.576) | -
HISTDOX: L-histidinol:NAD+ oxidoreductase | L-Histidinol + NAD+ <=> H+ + L-Histidinal + NADH | cytosol | - | Oleispira_sp._MAG_01__testmultiplegenomes.RAST.CDS.2472 | -
HISTLOX: L-histidinal:NAD+ oxidoreductase | H2O + L-Histidinal + NAD+ => 2 H+ + L-histidine + NADH | cytosol | - | Oleispira_sp._MAG_01__testmultiplegenomes.RAST.CDS.2472 | -
IMACTD: Imidazole Acetaldeyde Dehydrogenase | H2O + imidazole-4-acetaldehyde + NAD+ => 2 H+ + imidazol-4-ylacetate + NADH | cytosol | 1.2.1.3 | Oleispira_sp._MAG_01__testmultiplegenomes.RAST.CDS.2196 or Oleispira_sp._MAG_01__testmultiplegenomes.RAST.CDS.980 | -